Cardiolipin Biosynthesis CL(18:1(11Z)/18:2(9Z,12Z)/18:2(9Z,12Z)/22:6(4Z,7Z,10Z,13Z,16Z,19Z)) (SMP0078894, PW079910)

Organism: Bos taurus
Category: Metabolic

Description
Cardiolipin (CL) is an important component of the inner mitochondrial membrane where it constitutes about 20% of the total lipid composition. It is essential for the optimal function of numerous enzymes that are involved in mitochondrial energy metabolism. (Wikipedia) Cardiolipin biosynthesis occurs mainly in the mitochondria, but there also exists an alternative synthesis route for CDP-diacylglycerol that takes place in the endoplasmic reticulum. This second route may supplement this pathway. All membrane-localized enzymes are coloured dark green in the image. First, dihydroxyacetone phosphate (or glycerone phosphate) from glycolysis is used by the cytosolic enzyme glycerol-3-phosphate dehydrogenase [NAD(+)] to synthesize sn-glycerol 3-phosphate. Second, the mitochondrial outer membrane enzyme glycerol-3-phosphate acyltransferase esterifies an acyl-group to the sn-1 position of sn-glycerol 3-phosphate to form 1-acyl-sn-glycerol 3-phosphate (lysophosphatidic acid or LPA). Third, the enzyme 1-acyl-sn-glycerol-3-phosphate acyltransferase converts LPA into phosphatidic acid (PA or 1,2-diacyl-sn-glycerol 3-phosphate) by esterifying an acyl-group to the sn-2 position of the glycerol backbone. PA is then transferred to the inner mitochondrial membrane to continue cardiolipin synthesis. Fourth, magnesium-dependent phosphatidate cytidylyltransferase catalyzes the conversion of PA into CDP-diacylglycerol. Fifth, CDP-diacylglycerol--glycerol-3-phosphate 3-phosphatidyltransferase synthesizes phosphatidylglycerophosphate (PGP). Sixth, phosphatidylglycerophosphatase and protein-tyrosine phosphatase dephosphorylates PGP to form phosphatidylglycerol (PG). Last, cardiolipin synthase catalyzes the synthesis of cardiolipin by transferring a phosphatidyl group from a second CDP-diacylglycerol to PG. It requires a divalent metal cation cofactor.

Steps
1. NADH + Dihydroxyacetone phosphate + Hydrogen Ion => NAD + Glycerol 3-phosphate; enzyme: Glycerol-3-phosphate dehydrogenase [NAD(+)], cytoplasmic (GPD1)
2. Glycerol 3-phosphate + cis-Vaccenoyl-CoA => Coenzyme A + LPA(18:1(11Z)/0:0); enzyme: Dihydroxyacetone phosphate acyltransferase (GNPAT)
3. Linoleoyl-CoA + LPA(18:1(11Z)/0:0) => Coenzyme A + PA(18:1(11Z)/18:2(9Z,12Z)); enzyme: 1-acyl-sn-glycerol-3-phosphate acyltransferase delta (AGPAT4)
4. Transport: PA(18:1(11Z)/18:2(9Z,12Z)) [Mitochondrial Outer Membrane] => PA(18:1(11Z)/18:2(9Z,12Z)) [Mitochondrial Inner Membrane]
5. PA(18:1(11Z)/18:2(9Z,12Z)) + Cytidine triphosphate => CDP-DG(18:1(11Z)/18:2(9Z,12Z)) + Pyrophosphate; enzyme: Phosphatidate cytidylyltransferase 2 (CDS2); EC 2.7.7.41
6. CDP-DG(18:1(11Z)/18:2(9Z,12Z)) + Glycerol 3-phosphate => Cytidine monophosphate + PGP(18:1(11Z)/18:2(9Z,12Z)); enzyme: CDP-diacylglycerol--glycerol-3-phosphate 3-phosphatidyltransferase, mitochondrial (PGS1); EC 2.7.8.5
7. PGP(18:1(11Z)/18:2(9Z,12Z)) + Water => PG(18:1(11Z)/18:2(9Z,12Z)) + Phosphate; enzyme: Protein tyrosine phosphatase, mitochondrial 1 (PTPMT1)
8. CDP-DG(18:2(9Z,12Z)/22:6(4Z,7Z,10Z,13Z,16Z,19Z)) + PG(18:1(11Z)/18:2(9Z,12Z)) => Cytidine monophosphate + CL(18:1(11Z)/18:2(9Z,12Z)/18:2(9Z,12Z)/22:6(4Z,7Z,10Z,13Z,16Z,19Z)); enzyme: CRLS1 protein (CRLS1)

Linked pathways
Glycolysis via Dihydroxyacetone phosphate

Proteins
Glycerol-3-phosphate dehydrogenase [NAD(+)], cytoplasmic (GPD1, Q5EA88); Phosphatidate cytidylyltransferase 2 (CDS2, A0JNC1); Dihydroxyacetone phosphate acyltransferase (GNPAT, A4IF87); CDP-diacylglycerol--glycerol-3-phosphate 3-phosphatidyltransferase, mitochondrial (PGS1, Q2KJ28); CRLS1 protein (CRLS1, A5PJS7); Protein tyrosine phosphatase, mitochondrial 1 (PTPMT1, Q2NKZ7); 1-acyl-sn-glycerol-3-phosphate acyltransferase delta (AGPAT4, Q5E9R2)

Metabolites
CDP-DG(18:1(11Z)/18:2(9Z,12Z)); CDP-DG(18:2(9Z,12Z)/22:6(4Z,7Z,10Z,13Z,16Z,19Z)); CL(18:1(11Z)/18:2(9Z,12Z)/18:2(9Z,12Z)/22:6(4Z,7Z,10Z,13Z,16Z,19Z)); Coenzyme A; Cytidine monophosphate; Cytidine triphosphate; Dihydroxyacetone phosphate; Glycerol 3-phosphate; Hydrogen Ion; LPA(18:1(11Z)/0:0); Linoleoyl-CoA; NAD; NADH; PA(18:1(11Z)/18:2(9Z,12Z)); PG(18:1(11Z)/18:2(9Z,12Z)); PGP(18:1(11Z)/18:2(9Z,12Z)); Phosphate; Pyrophosphate; Water; cis-Vaccenoyl-CoA